Lactobacillus_brevis_EW_SEED_model (opencobra/COBRA.papers): Benzoate degradation
Organism: Levilactobacillus brevis EW
4 reactions and 4 genes.
The model file names no subsystems; reactions are grouped by the subsystem or pathway that their identifiers have in BiGG, VMH, KEGG or MetaCyc, so a group may be only a fragment of its pathway.

1. (S)-3-Hydroxybutanoyl-CoA:NADP+ oxidoreductase, EC 1.1.1.157
   NADP + (S)-3-Hydroxybutyryl-CoA <=> NADPH + H+ + Acetoacetyl-CoA  (cytosol_0)
   Genes: LBLWJ_RS0104535

2. 4-Carboxymuconolactone carboxy-lyase, EC 4.1.1.44
   H+ + 4-Carboxymuconolactone => CO2 + 3-oxoadipate-enol-lactone  (cytosol_0)
   Genes: LBLWJ_RS0110185 or LBLWJ_RS0110180

3. 4-oxalocrotonate tautomerase, EC 5.3.2.-, 5.3.2.6
   2-Hydroxymuconate => 4-Oxalocrotonate  (cytosol_0)
   Genes: LBLWJ_RS0101580

4. 4 hydroxybenzoate NADPH oxygen oxidoreductase 1 hydroxylating decarboxylating, EC 1.14.13.64
   H2O + NADP + CO2 + Quinol => NADPH + 4-Hydroxybenzoate + O2 + 2 H+  (cytosol_0)
   Genes: unknown gene